Squalene and cholesterol synthesis in Streptococcus pneumoniae GA49447
Subsystem of AGORA2 Streptococcus pneumoniae GA49447, a genome-scale metabolic model of Streptococcus pneumoniae GA49447, version 2.01. It holds 4 reactions and 4 genes.

reaction | equation | compartment | EC | gene rule | PMID
DPMVDc: Diphosphomevalonate Decarboxylase, Cytosol | (R)-5-Diphosphomevalonate + ATP => ADP + CO2 + Isopentenyl diphosphate + phosphate | cytosol | - | SPAR113_RS05605 | -
IPDDI: Isopentenyl-Diphosphate D-Isomerase | Isopentenyl diphosphate <=> Dimethylallyl diphosphate | cytosol | 5.3.3.2 | SPAR113_RS05615 | -
HMGCOAS: Hydroxymethylglutaryl CoA synthase | CoA + H+ + Hydroxymethylglutaryl-CoA <=> Acetoacetyl-CoA + Acetyl-CoA + H2O | cytosol | 2.3.3.10 | SPAR113_RS11905 | -
MEVK1c: Mevalonate Kinase (ATP) Cytosol | ATP + (R)-mevalonate => (R)-5-phosphonatomevalonate(3-) + ADP + H+ | cytosol | - | SPAR113_RS05600 | -

Genes: SPAR113_RS05605, SPAR113_RS11905, SPAR113_RS05615, SPAR113_RS05600